Cardiolipin Biosynthesis CL(i-13:0/a-15:0/a-25:0/a-25:0) (SMP0055681, PW056598)

Organism: Homo sapiens
Category: Metabolite Pathway / Disease

Description
Cardiolipin (CL) is an important component of the inner mitochondrial membrane where it constitutes about 20% of the total lipid composition. It is essential for the optimal function of numerous enzymes that are involved in mitochondrial energy metabolism. (Wikipedia) Cardiolipin biosynthesis occurs mainly in the mitochondria, but there also exists an alternative synthesis route for CDP-diacylglycerol that takes place in the endoplasmic reticulum. This second route may supplement this pathway. All membrane-localized enzymes are coloured dark green in the image. First, dihydroxyacetone phosphate (or glycerone phosphate) from glycolysis is used by the cytosolic enzyme glycerol-3-phosphate dehydrogenase [NAD(+)] to synthesize sn-glycerol 3-phosphate. Second, the mitochondrial outer membrane enzyme glycerol-3-phosphate acyltransferase esterifies an acyl-group to the sn-1 position of sn-glycerol 3-phosphate to form 1-acyl-sn-glycerol 3-phosphate (lysophosphatidic acid or LPA). Third, the enzyme 1-acyl-sn-glycerol-3-phosphate acyltransferase converts LPA into phosphatidic acid (PA or 1,2-diacyl-sn-glycerol 3-phosphate) by esterifying an acyl-group to the sn-2 position of the glycerol backbone. PA is then transferred to the inner mitochondrial membrane to continue cardiolipin synthesis. Fourth, magnesium-dependent phosphatidate cytidylyltransferase catalyzes the conversion of PA into CDP-diacylglycerol. Fifth, CDP-diacylglycerol--glycerol-3-phosphate 3-phosphatidyltransferase synthesizes phosphatidylglycerophosphate (PGP). Sixth, phosphatidylglycerophosphatase and protein-tyrosine phosphatase dephosphorylates PGP to form phosphatidylglycerol (PG). Last, cardiolipin synthase catalyzes the synthesis of cardiolipin by transferring a phosphatidyl group from a second CDP-diacylglycerol to PG. It requires a divalent metal cation cofactor. Newly synthesized cardiolipins undergo remodeling, a process carried out by the enzyme tafazzin. A mutated tafazzin gene disrupts this post-synthetic remodeling and causes Barth syndrome (BTHS), an X-linked human disease (PMID: 16973164). BTHS patients seem to lack acyl specificity and consequently, many potential cardiolipin species can exist (PMID: 16226238).

Proteins
Phosphatidate cytidylyltransferase 2 (CDS2, O95674); Cardiolipin synthase (CRLS1, Q9UJA2); CDP-diacylglycerol--glycerol-3-phosphate 3-phosphatidyltransferase, mitochondrial (PGS1, Q32NB8); Glycerol-3-phosphate acyltransferase 1, mitochondrial (GPAM, Q9HCL2); Glycerol-3-phosphate dehydrogenase [NAD(+)], cytoplasmic (GPD1, P21695); Phosphatidylglycerophosphatase and protein-tyrosine phosphatase 1 (PTPMT1, Q8WUK0); 1-acyl-sn-glycerol-3-phosphate acyltransferase epsilon (AGPAT5, Q9NUQ2)

Metabolites
Anteisopentadecanoyl-CoA; CDP-DG(a-25:0/a-25:0); CDP-DG(i-13:0/a-15:0); CL(i-13:0/a-15:0/a-25:0/a-25:0); Coenzyme A; Cytidine monophosphate; Cytidine triphosphate; Dihydroxyacetone phosphate; Glycerol 3-phosphate; Hydrogen Ion; Isotridecanoyl-CoA; LPA(i-13:0/0:0); NAD; NADH; PA(i-13:0/a-15:0); PG(i-13:0/a-15:0); PGP(i-13:0/a-15:0); Phosphate; Pyrophosphate; Water

Reactions and transport
1. NADH + Dihydroxyacetone phosphate + Hydrogen Ion => NAD + Glycerol 3-phosphate; enzyme: Glycerol-3-phosphate dehydrogenase [NAD(+)], cytoplasmic (GPD1)
2. Isotridecanoyl-CoA + Glycerol 3-phosphate => Coenzyme A + LPA(i-13:0/0:0); enzyme: Glycerol-3-phosphate acyltransferase 1, mitochondrial (GPAM)
3. LPA(i-13:0/0:0) + Anteisopentadecanoyl-CoA => Coenzyme A + PA(i-13:0/a-15:0); enzyme: 1-acyl-sn-glycerol-3-phosphate acyltransferase epsilon (AGPAT5)
4. Cytidine triphosphate + PA(i-13:0/a-15:0) => CDP-DG(i-13:0/a-15:0) + Pyrophosphate; enzyme: Phosphatidate cytidylyltransferase 2 (CDS2); EC 2.7.7.41
5. CDP-DG(i-13:0/a-15:0) + Glycerol 3-phosphate => PGP(i-13:0/a-15:0) + Cytidine monophosphate; enzyme: CDP-diacylglycerol--glycerol-3-phosphate 3-phosphatidyltransferase, mitochondrial (PGS1); EC 2.7.8.5
6. PGP(i-13:0/a-15:0) + Water => PG(i-13:0/a-15:0) + Phosphate; enzyme: Phosphatidylglycerophosphatase and protein-tyrosine phosphatase 1 (PTPMT1)
7. PG(i-13:0/a-15:0) + CDP-DG(a-25:0/a-25:0) => Cytidine monophosphate + CL(i-13:0/a-15:0/a-25:0/a-25:0); enzyme: Cardiolipin synthase (CRLS1)

Linked pathways
Glycolysis via Dihydroxyacetone phosphate

References
PMID 16678169, PMID 21173190, PMID 22409430, PMID 18238778, PMID 16460752, PMID 24549054, PMID 7772607, PMID 14702039, PMID 17974005